Anaplerotic Reactions in Escherichia coli (genome 562.13783)
Subsystem of BiGGr 562_13783, a genome-scale metabolic model of Escherichia coli (genome 562.13783). It holds 8 reactions and 11 genes.
The model file names no subsystems; reactions are grouped by the subsystem or pathway that their identifiers have in BiGG, VMH, KEGG or MetaCyc, so a group may be only a fragment of its pathway.

1. Isocitrate lyase (ICL), EC 4.1.3.1
   isocitrate(3-) => glyoxylate + succinate(2-)  (cytosol)
   Genes: JHIPOGAN_01274

2. malate synthase (MALS), EC 2.3.3.9
   acetyl-CoA(4-) + glyoxylate + H2O => coenzyme A(4-) + hydron + (S)-malate(2-)  (cytosol)
   Genes: JHIPOGAN_01275 or JHIPOGAN_02276

3. malic enzyme (NAD) (ME1), EC 1.1.1.38, 1.1.1.39
   (S)-malate(2-) + NAD(1-) => CO2 + NADH(2-) + pyruvate  (cytosol)
   Genes: JHIPOGAN_03405

4. malic enzyme (NADP) (ME2), EC 1.1.1.40
   (S)-malate(2-) + NADP(3-) => CO2 + NADPH(4-) + pyruvate  (cytosol)
   Genes: JHIPOGAN_04680

5. inorganic triphosphatase (PPA2), EC 3.6.1.25
   H2O + triphosphate(4-) => hydron + phosphate + diphosphate(3-)  (cytosol)
   Genes: JHIPOGAN_04727 or JHIPOGAN_02652 or JHIPOGAN_02356

6. inorganic diphosphatase (IDPh_1)
   H2O + diphosphate(3-) => hydron + 2 phosphate  (cytosol)
   Genes: JHIPOGAN_02652 or JHIPOGAN_04727 or JHIPOGAN_00975

7. phosphoenolpyruvate carboxykinase (PPCK), EC 4.1.1.49
   ATP(4-) + oxaloacetate(2-) => ADP(3-) + CO2 + phosphonatoenolpyruvate  (cytosol)
   Genes: JHIPOGAN_01922

8. phosphoenolpyruvate carboxylase (PPC), EC 4.1.1.31
   CO2 + H2O + phosphonatoenolpyruvate => hydron + oxaloacetate(2-) + phosphate  (cytosol)
   Genes: JHIPOGAN_01334